iJB1325_ATCC1015 (ModelSEED/ModelSEEDDatabase): Reactions with no subsystem (part 3 of 7)
Organism: an organism or community that the file does not name
1493 reactions and 1153 genes.

reaction | equation | compartment | EC | gene rule | PMID
NAD synthetase | ATP + Deamido-NAD + L-Glutamine + H2O => AMP + L-Glutamate + NAD+ + Pyrophosphate | cytoplasm | 6.3.5.1 | 54326 | -
Glutamine-fructose-6-phosphate transaminase (isomerizing) | beta-D-Fructose 6-phosphate + L-Glutamine <=> D-Glucosamine 6-phosphate + L-Glutamate | cytoplasm | 2.6.1.16 | 139271 or gfaA | -
Glucosamine-phosphate N-acetyltransferase | Acetyl coenzyme A + D-Glucosamine 6-phosphate <=> CoA + N-Acetyl-D-glucosamine 6-phosphate | cytoplasm | 2.3.1.4 | 49553 | -
Phosphoacetylglucosamine mutase | N-Acetyl-D-glucosamine 6-phosphate <=> N-Acetyl-D-glucosamine 1-phosphate | cytoplasm | 5.4.2.3 | 1097533 or 1097533 | -
UDP-N-acetylglucosamine pyrophosphorylase | N-Acetyl-D-glucosamine 1-phosphate + UTP => Pyrophosphate + UDP-N-acetyl-D-glucosamine | cytoplasm | 2.7.7.23 | 54451 | -
Chitin synthase (chs1, chs2) | UDP-N-acetyl-D-glucosamine => Chitin + UDP | cytoplasm | 2.4.1.16 | 44589 or 53259 or 38285 or 50188 or 56923 or 45992 or 49223 | -
Chitin deacetylase | Chitin + H2O => Acetate + Chitosan | cytoplasm | 3.5.1.41 | 45285 or 173767 | -
Chitosanase | Chitosan + H2O => D-Glucosamine | cytoplasm | 3.2.1.132 | 1167022 | -
Hexokinase (hxk) | ATP + D-Glucosamine => ADP + D-Glucosamine 6-phosphate | cytoplasm | 2.7.1.1 | hxkA or 134301 or glkA | -
Glucosamine-6-phosphate deaminase | D-Glucosamine 6-phosphate + Intracellular protons + H2O => beta-D-Fructose 6-phosphate + Ammonium | cytoplasm | 3.5.99.6 | 1029021 | -
Mannose-6-phosphate isomerase | D-Mannose 6-phosphate <=> beta-D-Fructose 6-phosphate | cytoplasm | 5.3.1.8 | 55763 or 44098 | -
Mannitol-1-phosphate 5-dehydrogenase | beta-D-Fructose 6-phosphate + NADH <=> D-Mannitol 1-phosphate + NAD+ | cytoplasm | 1.1.1.17 | mpdA | -
Mannitol-1-phosphatase (Mannitol-1-phosphate phosphatase) | H2O + D-Mannitol 1-phosphate => D-Mannitol + Orthophosphate | cytoplasm | 3.1.3.22 | 41090 | -
Mannitol 2-dehydrogenase (NADP+) | D-Mannitol + NADP+ <=> D-Fructose + NADPH | cytoplasm | 1.1.1.138 | 37992 or mtdA | -
Mannitol 2-dehydrogenase (NAD+) | D-Mannitol + NAD+ <=> D-Fructose + NADH | cytoplasm | 1.1.1.67 | m2dh | -
Sorbitol (glucitol) dehydrogenase (NAD+) | NAD+ + D-Sorbitol <=> D-Fructose + NADH | cytoplasm | 1.1.1.9 | sdhA | -
Mannitol kinase | ATP + D-Mannitol => ADP + D-Mannitol 1-phosphate | cytoplasm | 3.1.3.22 | - | -
Artificial reaction | 0.01 D-Arabitol + 0.013 Citrate + 0.3 Erythritol + 7e-05 Fumarate + 0.46 Glycerol + 0.00039 Isocitrate + 0.00065 (S)-Malate + 0.18 D-Mannitol + 0.0017 NAD+ + 0.00018 NADH + 0.00014 NADP+ + 8e-05 NADPH + 0.00091 Succinate + 0.04 alpha,alpha-Trehalose => Artificial metabolite. A group of small molecules found in the biomass | cytoplasm | - | - | -
6-Phosphofructo-2-kinase (Phosphofructokinase 2) | ATP + beta-D-Fructose 6-phosphate => ADP + D-Fructose 2,6-bisphosphate | cytoplasm | 2.7.1.105 | 128609 or 209963 or pfk2 | -
D-Fructose-2,6-bisphosphate 2-phosphohydrolase | D-Fructose 2,6-bisphosphate + H2O => beta-D-Fructose 6-phosphate + Orthophosphate | cytoplasm | 3.1.3.46 | 128609 or 209963 or pfk2 | -
Artificial reaction | 2.726 1,3-beta-D-Glucan + 0.389 1,4-alpha-D-Glucan + 1.623 Chitin + 0.043 Galactosaminogalactan + 0.381 Galactoglucomannan + 0.254 Nigeran (alpha-1,3-Glucose-alpha-1,4-Glucose) + 0.337 Pseudonigeran (1,3-alpha-glucan) => Cellwall (1 g dry cellwall) | cytoplasm | - | - | -
UDP-N-acetylglucosamine 4-epimerase | UDP-N-acetyl-D-glucosamine <=> UDP-N-acetyl-D-galactosamine | cytoplasm | 5.1.3.7 | 1176233 | -
Lumped reaction for biosynthesis of galactosaminogalactan | 0.065 UDPglucose + 0.754 UDP-galactose (pyranose) + 0.181 UDP-N-acetyl-D-galactosamine => Galactosaminogalactan + UDP | cytoplasm | - | - | -
UDP N-acetylglucosamine: dolichol phosphate N-acetylglucosaminylphosphoryl transferase | Dolichyl phosphate + UDP-N-acetyl-D-glucosamine => N-acetyl-α-D-glucosaminyl-diphosphodolichol + UMP | cytoplasm | 2.7.8.15 | gptA | -
Cytidylate kinase | ADP + UDP <=> ATP + UMP | cytoplasm | 2.7.4.14 | 50815 | -
5'-nucleotidase | H2O + UMP => Orthophosphate + Uridine | cytoplasm | 3.1.3.5 | 128775 | -
Uridine kinase | GTP + Uridine => GDP + UMP | cytoplasm | 2.7.1.48 | 1128249 | -
DNA-directed RNA polymerase | 0.773 AMP + 7.423 ATP + 0.773 CMP + 0.931 GMP + 4.33 H2O + 0.616 UMP => 7.424 ADP + 7.424 Orthophosphate + Ribonucleic acid | cytoplasm | 2.7.7.6 | 196819 and 36183 and 171679 and 205564 and 205506 and 52135 and 206792 and 128750 and 176941 and 128642 and 55936 and 39394 and 54460 and 190142 and 211641 and 40356 and 55082 | -
Uridine kinase | ATP + Uridine => ADP + UMP | cytoplasm | 2.7.1.48 | 1128249 | -
Uridine hydrolase | H2O + Uridine => D-Ribose + Uracil | cytoplasm | 3.2.2.3 | 42881 | -
Ribokinase | ATP + D-Ribose => ADP + D-Ribose 5-phosphate | cytoplasm | 2.7.1.15 | 40855 | -
Ribose-5-phosphate isomerase | D-Ribose 5-phosphate <=> D-Ribulose 5-phosphate | cytoplasm | 5.3.1.6 | rpiB or rpiA | -
Ribulose-phosphate 3-epimerase | D-Ribulose 5-phosphate <=> D-Xylulose 5-phosphate | cytoplasm | 5.1.3.1 | 50154 | -
Ribose-phosphate pyrophosphokinase | ATP + D-Ribose 5-phosphate => AMP + 5-Phospho-alpha-D-ribose 1-diphosphate | cytoplasm | 2.7.6.1 | 52363 or 204746 or 209842 | -
ATP phosphoribosyltransferase | ATP + 5-Phospho-alpha-D-ribose 1-diphosphate => Pyrophosphate + N1-(5-Phospho-D-ribosyl)-ATP | cytoplasm | 2.4.2.17 | 54800 | -
phosphoribosyl-ATP diphosphatase | H2O + N1-(5-Phospho-D-ribosyl)-ATP => Pyrophosphate + N1-(5-Phospho-D-ribosyl)-AMP | cytoplasm | 3.6.1.31 | 1182770 | -
phosphoribosyl-AMP cyclohydrolase | H2O + N1-(5-Phospho-D-ribosyl)-AMP => 5-(5-Phospho-D-ribosylaminoformimino)-1-(5-phosphoribosyl)-imidazole-4-carboxamide | cytoplasm | 3.5.4.19 | 1182770 | -
1-(5-phosphoribosyl)-5-[(5-phosphoribosylamino)methylideneamino]imidazole-4-carboxamide isomerase | 5-(5-Phospho-D-ribosylaminoformimino)-1-(5-phosphoribosyl)-imidazole-4-carboxamide <=> N-(5'-Phospho-D-1'-ribulosylformimino)-5-amino-1-(5''-phospho-D-ribosyl)-4-imidazolecarboxamide | cytoplasm | 5.3.1.16 | 51056 | -
Glutamine amidotransferase:cyclase/imidazole glycerol phosphate synthase | L-Glutamine + N-(5'-Phospho-D-1'-ribulosylformimino)-5-amino-1-(5''-phospho-D-ribosyl)-4-imidazolecarboxamide => AICAR + D-erythro-1-(Imidazol-4-yl)glycerol 3-phosphate + L-Glutamate | cytoplasm | 2.4.2.- | 198031 | -
5'-phosphoribosyl-4-(N-succinocarboxamide)-5-aminoimidazole lyase | 1-(5'-Phosphoribosyl)-5-amino-4-(N-succinocarboxamide)-imidazole <=> AICAR + Fumarate | cytoplasm | 4.3.2.2 | 206692 | -
5-aminoimidazole-4-carboxamide ribonucleotide (AICAR) transformylase / IMP cyclohydrolase | AICAR + 10-Formyltetrahydrofolate <=> 1-(5'-Phosphoribosyl)-5-formamido-4-imidazolecarboxamide + Tetrahydrofolate | cytoplasm | 2.1.2.3 | 57068 | -
5-aminoimidazole-4-carboxamide ribonucleotide (AICAR) transformylase / IMP cyclohydrolase | 1-(5'-Phosphoribosyl)-5-formamido-4-imidazolecarboxamide <=> H2O + IMP | cytoplasm | 3.5.4.10 | 57068 | -
Adenylosuccinate synthetase | L-Aspartate + GTP + IMP => N6-(1,2-Dicarboxyethyl)-AMP + GDP + Orthophosphate | cytoplasm | 6.3.4.4 | 1102713 | -
5'-phosphoribosyl-4-(N-succinocarboxamide)-5-aminoimidazole lyase | N6-(1,2-Dicarboxyethyl)-AMP => AMP + Fumarate | cytoplasm | 4.3.2.2 | 206692 | -
Fumarate hydratase | (S)-Malate <=> Fumarate + H2O | cytoplasm | 4.2.1.2 | 1133804 | -
acylpyruvate hydrolase | 3-Fumarylpyruvate + H2O <=> Fumarate + Pyruvate | cytoplasm | 3.7.1.5 | 1107260 | -
Argininosuccinate lyase | Argininosuccinate <=> L-Arginine + Fumarate | cytoplasm | 4.3.2.1 | 51912 | -
Arginase (argA) | L-Arginine + H2O => L-Ornithine + Urea | cytoplasm | 3.5.3.1 | agaA | -
Ornithine transaminase | 2-Oxoglutarate + L-Ornithine => L-Glutamate + L-Glutamate 5-semialdehyde | cytoplasm | 2.6.1.13 | 1032669 or 48081 | -
Aspartate transaminase | L-Glutamate + Oxaloacetate <=> 2-Oxoglutarate + L-Aspartate | cytoplasm | 2.6.1.1 | 141281 or 45764 or 214397 or 50187 or 186098 or 56390 | -
Isocitrate dehydrogenase (NADP+) | Isocitrate + NADP+ <=> 2-Oxoglutarate + CO2 + NADPH | cytoplasm | 1.1.1.42 | icdA | -
Alanine transaminase | L-Glutamate + Pyruvate <=> 2-Oxoglutarate + L-Alanine | cytoplasm | 2.6.1.2 | 208695 | -
Glutamate dehydrogenase (gdhA) | 2-Oxoglutarate + NADPH + Ammonium => L-Glutamate + Intracellular protons + H2O + NADP+ | cytoplasm | 1.4.1.4 | gdhA | -
Glutamate dehydrogenase | L-Glutamate + H2O + NAD+ => 2-Oxoglutarate + NADH + Ammonia | cytoplasm | 1.4.1.2 | 37620 | -
Glutamate synthase (NADPH) | 2-Oxoglutarate + L-Glutamine + NADPH <=> 2 L-Glutamate + NADP+ | cytoplasm | 1.4.1.14 | 1117695 | -
Glutamate-ammonia ligase | ATP + L-Glutamate + Ammonia => ADP + L-Glutamine + Orthophosphate | cytoplasm | 6.3.1.2 | 49256 or 48679 | -
Asparagine synthase | L-Aspartate + ATP + L-Glutamine + H2O => AMP + L-Asparagine + L-Glutamate + Pyrophosphate | cytoplasm | 6.3.5.4 | 131513 or 57091 or 186429 | -
Artifical protein synthesis reaction | 0.951 L-Alanine [cytoplasm] + 0.307 L-Arginine [cytoplasm] + 0.366 L-Asparagine [cytoplasm] + 0.644 L-Aspartate [cytoplasm] + 40.39 ATP [cytoplasm] + 0.146 L-Cysteine [cytoplasm] + 0.249 L-Glutamine [cytoplasm] + 0.38 L-Glutamate [cytoplasm] + 0.687 Glycine [cytoplasm] + 0.059 L-Histidine [cytoplasm] + 0.351 L-Isoleucine [cytoplasm] + 0.702 L-Leucine [cytoplasm] + 0.19 L-Lysine [cytoplasm] + 0.044 L-Methionine [cytoplasm] + 0.322 L-Phenylalanine [cytoplasm] + 0.322 L-Proline [cytoplasm] + 1.272 L-Serine [cytoplasm] + 1.082 L-Threonine [cytoplasm] + 0.278 L-Tryptophan [cytoplasm] + 0.395 L-Tyrosine [cytoplasm] + 0.614 L-Valine [cytoplasm] => 40.39 ADP [cytoplasm] + Glucoamylase (secreted to the medium) [extracellular] + 40.49 Orthophosphate [cytoplasm] | several | - | - | -
Artifical protein synthesis reaction | 0.622 L-Alanine [cytoplasm] + 0.226 L-Arginine [cytoplasm] + 0.452 L-Asparagine [cytoplasm] + 0.773 L-Aspartate [cytoplasm] + 39.37 ATP [cytoplasm] + 0.17 L-Cysteine [cytoplasm] + 0.283 L-Glutamine [cytoplasm] + 0.32 L-Glutamate [cytoplasm] + 0.754 Glycine [cytoplasm] + 0.132 L-Histidine [cytoplasm] + 0.509 L-Isoleucine [cytoplasm] + 0.716 L-Leucine [cytoplasm] + 0.189 L-Lysine [cytoplasm] + 0.151 L-Methionine [cytoplasm] + 0.264 L-Phenylalanine [cytoplasm] + 0.358 L-Proline [cytoplasm] + 1.018 L-Serine [cytoplasm] + 0.716 L-Threonine [cytoplasm] + 0.207 L-Tryptophan [cytoplasm] + 0.66 L-Tyrosine [cytoplasm] + 0.603 L-Valine [cytoplasm] => Alpha-amylase (secreted to the medium) [extracellular] + 39.37 ADP [cytoplasm] + 39.37 Orthophosphate [cytoplasm] | several | - | - | -
Artificial reaction | 1.033 L-Alanine [cytoplasm] + 0.413 L-Arginine [cytoplasm] + 0.209 L-Asparagine [cytoplasm] + 0.628 L-Aspartate [cytoplasm] + 39.729 ATP [cytoplasm] + 0.079 L-Cysteine [cytoplasm] + 0.3 L-Glutamine [cytoplasm] + 0.899 L-Glutamate [cytoplasm] + 0.862 Glycine [cytoplasm] + 30.489 H2O [cytoplasm] + 0.205 L-Histidine [cytoplasm] + 0.396 L-Isoleucine [cytoplasm] + 0.704 L-Leucine [cytoplasm] + 0.651 L-Lysine [cytoplasm] + 0.105 L-Methionine [cytoplasm] + 0.312 L-Phenylalanine [cytoplasm] + 0.441 L-Proline [cytoplasm] + 0.628 L-Serine [cytoplasm] + 0.503 L-Threonine [cytoplasm] + 0.126 L-Tryptophan [cytoplasm] + 0.205 L-Tyrosine [cytoplasm] + 0.536 L-Valine [cytoplasm] => 39.729 ADP [cytoplasm] + 39.729 Orthophosphate [cytoplasm] + Protein [nucleus] | several | - | 1144826 or 1143355 or 1147842 or 1115657 or 1173061 or 52431 or 1097644 or 204505 or 1148089 or 1145709 or 1142455 or 1143425 or 1142890 or 1147946 or 1135907 or 1147492 or 1144422 or 1101547 or 1145993 or 1144167 or 1146010 or 1146717 or 1148192 or 1148073 or 1147892 or 138257 or 1143025 or 1144449 or 1144973 or 1036678 or 1144466 or 1145113 or 1143074 or 1144377 or 1143423 or 1143767 or 203246 or 1006858 or 1162522 or 1145415 or 1187127 or 1158767 or 1155581 or 1146007 or 1143652 or 1021467 or EF-2 or 1146924 or 1147949 or 1103182 or 1148239 or 1148245 or 1142507 or 1142411 or 1147192 or 1147785 or 1141544 | -
Aminoacyl-tRNA synthetase (Asn) | L-Asparagine + ATP + Aminoacyl-tRNA (Asn) => Aminoacyl-tRNA (Asn) loaded + AMP + Pyrophosphate | cytoplasm | - | 1124441 or 1121041 or 1024201 | -
Glutamate synthase (NADH) | 2-Oxoglutarate + L-Glutamine + NADH <=> 2 L-Glutamate + NAD+ | cytoplasm | 1.4.1.13 | 1184729 | -
Phosphoserine transaminase | L-Glutamate + 3-Phosphonooxypyruvate <=> 3-Phosphoserine + 2-Oxoglutarate | cytoplasm | 2.6.1.52 | 206447 | -
Phosphoserine phosphatase | 3-Phosphoserine + H2O => Orthophosphate + L-Serine | cytoplasm | 3.1.3.3 | 179814 | -
Serine transacetylase/serine O-acetyltransferase | Acetyl coenzyme A + L-Serine => O-Acetyl-L-serine + CoA | cytoplasm | 2.3.1.30 | 1161398 | -
L-Serine ammonia-lyase | L-Serine => Ammonia + Pyruvate | cytoplasm | 4.3.1.17 | 1126366 | -
Pyruvate oxidase | Oxygen + Orthophosphate + Pyruvate => Acetyl phosphate + CO2 + Hydrogen peroxide | cytoplasm | 1.2.3.3 | 1092679 | -
L-Lactate dehydrogenase | L-Lactate + NAD+ <=> NADH + Pyruvate | cytoplasm | 1.1.1.27 | - | -
2-keto-3-deoxygluconate aldolase | 2-Dehydro-3-deoxy-D-gluconate <=> D-Glyceraldehyde + Pyruvate | cytoplasm | 4.1.2.14 | 1131927 | -
2-Dehydro-3-deoxy-D-galactonate aldolase | 2-Dehydro-3-deoxy-D-galactonate <=> D-Glyceraldehyde + Pyruvate | cytoplasm | 4.1.2.- | - | -
Alanine dehydrogenase (NADPH) | NADPH + Ammonia + Pyruvate => L-Alanine + H2O + NADP+ | cytoplasm | 1.4.1.1 | 1122683 | -
Nigragillin biosynthesis | L-Alanine + L-Leucine => Nigragillin | cytoplasm | - | - | -
Aminoacyl-tRNA synthetase (Ala) | L-Alanine + ATP + Aminoacyl-tRNA (Ala) => Aminoacyl-tRNA (Ala) loaded + AMP + Pyrophosphate | cytoplasm | - | 1092335 | -
Alanine dehydrogenase (NADH) | NADH + Ammonia + Pyruvate => L-Alanine + H2O + NAD+ | cytoplasm | 1.4.1.1 | 1122683 | -
2-keto-3-deoxy-L-galactonate aldolase | 2-Keto-3-deoxy-L-galactonate <=> L-Glyceraldehyde + Pyruvate | cytoplasm | 4.1.2.54 | 1158586 | -
L-glyceraldehyde reductase | L-Glyceraldehyde + NADPH => Glycerol + NADP+ | cytoplasm | 1.1.1.372 | 1127368 | -
Glycerol kinase | ATP + Glycerol => ADP + sn-Glycerol 3-phosphate | cytoplasm | 2.7.1.30 | 45434 | -
Glycerol-3-phosphate O-acyltransferase | 0.074 Hexadecanoyl-[acyl-carrier protein] + 0.222 Octadecenoyl-[acyl-carrier protein] + 0.704 Octadecadienoyl-[acyl-carrier protein] + sn-Glycerol 3-phosphate => Acyl-carrier protein + Monoacylglycerol-3-phosphate (for Sterolesters) | cytoplasm | 2.3.1.15 | 188006 | -
1-acylglycerol-3-phosphate O-acyltransferase | 0.074 Hexadecanoyl-[acyl-carrier protein] + 0.222 Octadecenoyl-[acyl-carrier protein] + 0.704 Octadecadienoyl-[acyl-carrier protein] + Monoacylglycerol-3-phosphate (for Sterolesters) => Acyl-carrier protein + 1,2-diacyl-sn-glycerol 3-phosphate (for Sterolesters) | cytoplasm | 2.3.1.51 | 126602 | -
Phosphatidate phosphatase | H2O + 1,2-diacyl-sn-glycerol 3-phosphate (for Sterolesters) => Orthophosphate + 1,2-diacyl-sn-glycerol (for Sterolesters) | cytoplasm | 3.1.3.4 | 1182774 | -
2-keto-3-deoxy-L-rhamnonic acid aldolase | 2-keto-3-deoxy-L-rhamnonic acid <=> L-Lactaldehyde + Pyruvate | cytoplasm | - | LRA4 | -
L-lactaldehyde dehydrogenase | H2O + L-Lactaldehyde + NAD+ <=> L-Lactate + NADH | cytoplasm | 1.2.1.22 | AldA | -
Pyruvate kinase side activity | ATP + L-Lactate => 2-phospho-L-lactic acid + ADP | cytoplasm | - | pkiA | -
2-P-lactate phosphatase | 2-phospho-L-lactic acid + H2O => L-Lactate + Orthophosphate | cytoplasm | - | 1175633 | -
Taurine-pyruvate aminotransferase | Pyruvate + Taurine => L-Alanine + Sulfoacetaldehyde | cytoplasm | 2.6.1.77 | 1182623 | -
Sulfoacetaldehyde reductase | NADPH + Sulfoacetaldehyde => Isethionic acid + NADP+ | cytoplasm | 1.1.1.313 | 1162447 | -
Sulfoacetaldehyde sulfo-lyase | Orthophosphate + Sulfoacetaldehyde => Acetyl phosphate + Sulfite | cytoplasm | 2.3.3.15 | 51385 | -
Sulfite reductase | Sulfite + 3 NADPH <=> 3 H2O + Hydrogen sulfide + 3 NADP+ | cytoplasm | 1.8.1.2 | 1164227 or 1112362 | -
Cysteine synthase (O-acetylhomoserine sulfhydrylase) | Hydrogen sulfide + O-Acetyl-L-homoserine => Acetate + L-Homocysteine | cytoplasm | 2.5.1.47 | 1122799 or 184767 or 181861 or 193596 | -
Homocysteine S-methyltransferase | L-Homocysteine + S-Adenosyl-L-methionine => L-Methionine + S-Adenosyl-L-homocysteine | cytoplasm | 2.1.1.10 | 1120515 | -
Spontaneous oxidation of methionine | Hydrogen peroxide + L-Methionine => H2O + Methionine S-oxide | cytoplasm | - | - | -
Methionine sulfoxide reductase | Methionine S-oxide + NADPH => H2O + L-Methionine + NADP+ | cytoplasm | 1.8.4.13 | fRMsr | -
Aminoacyl-tRNA synthetase (Met) | ATP + L-Methionine + Aminoacyl-tRNA (Met) => Aminoacyl-tRNA (Met) loaded + AMP + Pyrophosphate | cytoplasm | - | 1113665 | -
Cystathionine beta-synthase | L-Homocysteine + L-Serine => H2O + L-Cystathionine | cytoplasm | 4.2.1.22 | 1103470 | -
Cystathionine gamma-lyase | H2O + L-Cystathionine => L-Cysteine + Ammonia + 2-Oxobutanoate | cytoplasm | 4.4.1.1 | 190884 or 1166702 | -
Phosphopantothenate-cysteine ligase | D-4'-Phosphopantothenate + CTP + L-Cysteine => (R)-4'-Phosphopantothenoyl-L-cysteine + CMP + Pyrophosphate | cytoplasm | 6.3.2.5 | 37541 | -
Phosphopantothenate-cysteine decarboxylase | (R)-4'-Phosphopantothenoyl-L-cysteine => Pantetheine 4'-phosphate + CO2 | cytoplasm | 4.1.1.36 | 1138152 | -
Phospho-pantethiene adenylyltransferase (Bifunctional with 2.7.1.24) | Pantetheine 4'-phosphate + ATP => Dephospho-CoA + Pyrophosphate | cytoplasm | 2.7.7.3 | 1177818 | -
DephosphoCoA kinase (Bifunctional with 2.7.7.3) | ATP + Dephospho-CoA => ADP + CoA | cytoplasm | 2.7.1.24 | 173077 | -
Cystine reductase | 2 L-Cysteine + NAD+ <=> Cystine + NADH | cytoplasm | 1.8.1.6 | - | -
Gamma-glutamylcysteine synthetase | ATP + L-Cysteine + L-Glutamate => ADP + gamma-L-Glutamyl-L-cysteine + Orthophosphate | cytoplasm | 6.3.2.2 | 38585 | -
Glutathione synthetase | ATP + gamma-L-Glutamyl-L-cysteine + Glycine => ADP + Orthophosphate + Glutathione | cytoplasm | 6.3.2.3 | 170255 or 50166 | -
Malformin A1 synthesis | 2 L-Cysteine + L-Isoleucine + L-Leucine + NAD+ + L-Valine => 5 H2O + Malformin A1 (cyclo-D-Cys-D-Cys-L-Val-D-Leu-L-Ile) + NADH | cytoplasm | - | - | -
Malformin A2 synthesis | 2 L-Cysteine + L-Leucine + NAD+ + 2 L-Valine => 5 H2O + Malformin A2 (cyclo-D-Cys-D-Cys-L-Val-D-Leu-L-Val) + NADH | cytoplasm | - | - | -
Malformin A4 synthesis | 2 L-Cysteine + L-Isoleucine + NAD+ + 2 L-Valine => 5 H2O + Malformin A4 (cyclo-D-Cys-D-Cys-L-Val-D-Ile-L-Val) + NADH | cytoplasm | - | - | -
Malformin B1a synthesis | 2 L-Cysteine + L-Isoleucine + L-Leucine + NAD+ + L-Valine => 5 H2O + Malformin B1a (cyclo-D-Cys-D-Cys-L-Val-D-Leu-L-allo-Ile) + NADH | cytoplasm | - | - | -
Malformin B2 synthesis | 2 L-Cysteine + L-Leucine + NAD+ + 2 L-Valine => 5 H2O + Malformin B2 (cyclo-D-Cys-D-Cys-L-Val-D-Val-L-Leu) + NADH | cytoplasm | - | - | -
Malformine B3 synthesis | 2 L-Cysteine + L-Isoleucine + L-Leucine + NAD+ + L-Valine => 5 H2O + Malformin B3 (cyclo-D-Cys-D-Cys-L-Val-D-Ile-L-Leu) + NADH | cytoplasm | - | - | -
Malformine B4 synthesis | 2 L-Cysteine + 2 L-Isoleucine + NAD+ + L-Valine => 5 H2O + Malformin B4 (cyclo-D-Cys-D-Cys-L-Val-D-Ile-L-Ile) + NADH | cytoplasm | - | - | -
Malformine B5 synthesis | 2 L-Cysteine + L-Isoleucine + NAD+ + 2 L-Valine => 5 H2O + Malformin B5 (cyclo-D-Cys-D-Cys-L-Val-D-Val-L-Ile) + NADH | cytoplasm | - | - | -
Malformine C synthesis | 2 L-Cysteine + 2 L-Leucine + NAD+ + L-Valine => 5 H2O + Malformin C; Malformin B1B; Malformin A3 (cyclo-D-Cys-D-Cys-L-Val-D-Leu-L-Leu) + NADH | cytoplasm | - | - | -
Aminoacyl-tRNA synthetase (Cys) | ATP + L-Cysteine + Aminoacyl-tRNA (Cys) => Aminoacyl-tRNA (Cys) loaded + AMP + Pyrophosphate | cytoplasm | - | 1100584 | -
Hercynylcysteine S-oxide synthesis | L-Cysteine + L-Histidine + Oxygen + 3 S-Adenosyl-L-methionine => H2O + Hercynylcysteine sulfoxide + 3 S-Adenosyl-L-homocysteine | cytoplasm | 1.14.99.51, 2.1.1.44 | 1104743 | -
PLP-mediated C-S lyase | 2 Intracellular protons + Hercynylcysteine sulfoxide => Ergothioneine + Ammonia + Pyruvate | cytoplasm | 4.4.1.- | 1163253 | -
Cysteine dioxygenase | L-Cysteine + Oxygen => 3-sulfino-L-alanine | cytoplasm | 1.13.11.20 | 1187490 or 1179575 | -
Cystathionine-beta-lyase | H2O + L-Cystathionine => L-Homocysteine + Ammonia + Pyruvate | cytoplasm | 4.4.1.8 | 1081360 | -
Sulfur dioxygenase | Sulfite <=> H2O + Oxygen + Sulfur | cytoplasm | 1.13.11.18 | 1184156 | -
Sulfite oxidase | H2O + Sulfite + Oxygen => Hydrogen peroxide + Sulfate | cytoplasm | 1.8.3.1 | 1098487 | -
ATP sulfurylase | ATP + Sulfate => Adenylyl sulfate + Pyrophosphate | cytoplasm | 2.7.7.4 | sC | -
Adenylylsulfate kinase | Adenylyl sulfate + ATP => ADP + 3'-Phosphoadenylyl sulfate | cytoplasm | 2.7.1.25 | 1129492 | -
PAPS reductase | 3'-Phosphoadenylyl sulfate + Reduced thioredoxin => Sulfite + Oxidized thioredoxin + Adenosine 3',5'-bisphosphate | cytoplasm | 1.8.4.8 | 1188162 | -
Thioredoxin reductase | NADPH + Oxidized thioredoxin => NADP+ + Reduced thioredoxin | cytoplasm | 1.8.1.9 | 50359 or 1102070 | -
Ribonucleotide reductase | ADP + Reduced thioredoxin => dADP + H2O + Oxidized thioredoxin | cytoplasm | 1.17.4.1 | 1126165 and 1116400 | -
Adenylate kinase, dAMP kinase | ATP + dAMP <=> ADP + dADP | cytoplasm | 2.7.4.11 | 46678 | -
Nucleoside-diphosphate kinase | ATP + dADP <=> ADP + dATP | cytoplasm | 2.7.4.6 | 212435 | -
Guanylate kinase | dATP + GMP <=> dADP + GDP | cytoplasm | 2.7.4.8 | 143052 or 130364 | -
Ribonucleotide reductase | GDP + Reduced thioredoxin => dGDP + H2O + Oxidized thioredoxin | cytoplasm | 1.17.4.1 | 1126165 and 1116400 | -
Nucleoside-diphosphate kinase | ATP + dGDP <=> ADP + dGTP | cytoplasm | 2.7.4.6 | 212435 | -
Guanylate kinase | ADP + dGDP <=> ATP + dGMP | cytoplasm | 2.7.4.8 | 143052 or 130364 | -
5'-nucleotidase | dGMP + H2O => Deoxyguanosine + Orthophosphate | cytoplasm | 3.1.3.5 | 128775 | -
Purine nucleotide phosphorylase, xanthosine phosphorylase | Deoxyguanosine + Orthophosphate <=> 2-Deoxy-D-ribose 1-phosphate + Guanine | cytoplasm | 2.4.2.1 | gndB | -
Purine-nucleoside phosphorylase | 2-Deoxy-D-ribose 1-phosphate + Uracil => Deoxyuridine + Orthophosphate | cytoplasm | 2.4.2.1 | gndB | -
Purine-nucleoside phosphorylase | 2-Deoxy-D-ribose 1-phosphate + Thymine => Thymidine + Orthophosphate | cytoplasm | 2.4.2.1 | gndB | -
Hypoxanthine phosphoribosyltransferase | Guanine + 5-Phospho-alpha-D-ribose 1-diphosphate => GMP + Pyrophosphate | cytoplasm | 2.4.2.8 | 210854 | -
Guanylate kinase | ATP + GMP <=> ADP + GDP | cytoplasm | 2.7.4.8 | 143052 or 130364 | -
5'-nucleotidase | GMP + H2O => Guanosine + Orthophosphate | cytoplasm | 3.1.3.5 | 128775 | -
Purine nucleosidase/purine nucleoside hydrolase | Guanosine + H2O => Guanine + D-Ribose | cytoplasm | 3.2.2.1 | 55818 | -
D-Ribose reductase | NADPH + D-Ribose <=> NADP+ + Ribitol | cytoplasm | 1.1.1.21 | 46249 or 53686 | -
Ribitol dehydrogenase | NAD+ + Ribitol <=> NADH + D-Ribulose | cytoplasm | 1.1.1.56 | 39027 or 192184 or 42574 or xdhA or ladA or ladB | -
Ribitol dehydrogenase | NADP+ + Ribitol <=> NADPH + D-Ribulose | cytoplasm | 1.1.1.56 | 39027 or 192184 or 42574 | -
Ribulokinase | ATP + D-Ribulose => ADP + D-Ribulose 5-phosphate | cytoplasm | 2.7.1.47 | 53716 | -
Ribulose reductase | NADPH + D-Ribulose <=> D-Arabitol + NADP+ | cytoplasm | - | 1142460 | -
Aldehyde reductase | D-Arabinose + NADPH <=> D-Arabitol + NADP+ | cytoplasm | 1.1.1.21 | 46249 or 53686 | -
D-arabitol dehydrogenase | D-Arabitol + NADP+ <=> NADPH + D-Xylulose | cytoplasm | 1.1.1.11 | gld2 | -
D-Xylulose reductase (xylitol dehydrogenase) | NAD+ + Xylitol <=> NADH + D-Xylulose | cytoplasm | 1.1.1.9 | ladB or sdhA or xdhA or ladA | -
Xylulose kinase | ATP + D-Xylulose => ADP + D-Xylulose 5-phosphate | cytoplasm | 2.7.1.17 | xkiA | -
Ribulose reductase (NAD) | NADH + D-Ribulose <=> D-Arabitol + NAD+ | cytoplasm | - | - | -
Inosine kinase | ATP + Guanosine => ADP + GMP | cytoplasm | 2.7.1.73 | - | -
DNA-directed DNA polymerase | 11.019 ATP + 0.794 dAMP + 0.826 dCMP + 0.826 dGMP + 0.794 dTMP + 7.778 H2O => 11.019 ADP + Deoxyribonucleic acid + 11.019 Orthophosphate | cytoplasm | 2.7.7.7 | (1147632 and 1148454 and 1147633) or 1148457 or 206569 or 173303 or 213157 or 176678 or 179102 or 179788 or 184522 or 210383 or 53636 | -
Ribonucleotide reductase, small subunit (alt), beta chain | CDP + Reduced thioredoxin => dCDP + H2O + Oxidized thioredoxin | cytoplasm | 1.17.4.1 | 1126165 and 1116400 | -
Nucleoside-diphosphate kinase | ATP + dCDP <=> ADP + dCTP | cytoplasm | 2.7.4.6 | 212435 | -
Nucleoside-phosphate kinase/ATP:UMP-CMP phosphotransferase/cytidylate kinase | ATP + dCMP <=> ADP + dCDP | cytoplasm | 2.7.4.14 | 50815 | -
Ribonucleotide reductase, small subunit (alt), beta chain | Reduced thioredoxin + UDP => dUDP + H2O + Oxidized thioredoxin | cytoplasm | 1.17.4.1 | 1126165 and 1116400 | -
Nucleoside-diphosphate kinase | ATP + dUDP <=> ADP + dUTP | cytoplasm | 2.7.4.6 | 212435 | -
dUTP pyrophosphatase (dUTPase) | dUTP + H2O => dUMP + Pyrophosphate | cytoplasm | 3.6.1.23 | 172313 | -
Thymidylate synthase | dUMP + 5,10-Methylenetetrahydrofolate => 7,8-Dihydrofolate + dTMP | cytoplasm | 2.1.1.45 | 49219 | -
dTMP kinase/thymidylate kinase | ATP + dTMP <=> ADP + dTDP | cytoplasm | 2.7.4.9 | 56895 | -
Nucleoside-diphosphate kinase | ATP + dTDP <=> ADP + dTTP | cytoplasm | 2.7.4.6 | 212435 | -
5'-nucleotidase | dTMP + H2O => Thymidine + Orthophosphate | cytoplasm | 3.1.3.5 | 128775 | -
Uridylate kinase | ATP + dUMP <=> ADP + dUDP | cytoplasm | 2.7.4.9 | 56895 | -
5'-nucleotidase | dUMP + H2O => Deoxyuridine + Orthophosphate | cytoplasm | 3.1.3.5 | 128775 | -
choline sulfotransferase | Choline + 3'-Phosphoadenylyl sulfate <=> Choline sulfate + Intracellular protons + Adenosine 3',5'-bisphosphate | cytoplasm | 2.8.2.6 | - | -
Choline sulphatase | Choline sulfate + Intracellular protons + H2O <=> Choline + Sulfate | cytoplasm | 3.1.6.6 | 55721 | -
Nitrite reductase | Intracellular protons + Nitrite + 3 NADPH => 2 H2O + 3 NADP+ + Ammonium | cytoplasm | 1.7.1.4 | 1189115 | -
Non enzymatic reaction | Ammonium <=> Intracellular protons + Ammonia | cytoplasm | - | - | -
Porphobilinogen deaminase | 4 Intracellular protons + H2O + 4 Porphobilinogen => Preuroporphyrinogen; Hydroxymethylbilane + 4 Ammonium | cytoplasm | 2.5.1.61 | 1226318 or 1117689 | -
Uroporphyrinogen III synthase | Preuroporphyrinogen; Hydroxymethylbilane => H2O + Uroporphyrinogen III | cytoplasm | 4.2.1.75 | 1180582 | -
Uroporphyrinogen-III C-methyltransferase | 2 S-Adenosyl-L-methionine + Uroporphyrinogen III => Precorrin-2 + 2 S-Adenosyl-L-homocysteine | cytoplasm | 2.1.1.107 | 1184229 and 1112683 | -
Precorrin-2 dehydrogenase | NAD+ + Precorrin-2 => NADH + Sirohydrochlorin | cytoplasm | 1.3.1.76 | 1184229 and 1112683 | -
Sirohydrochlorin ferrochelatase | Fe2+ + Sirohydrochlorin => 2 Intracellular protons + Siroheme | cytoplasm | 4.99.1.4 | 1112683 and 1184229 | -
Iron release from coprogen B | Coprogen B with iron bound + 3 Intracellular protons => Coprogen B without iron bound + Fe3+ | cytoplasm | - | 1093088 | -
Conversion of iron3 to iron2 | Fe3+ => Fe2+ | cytoplasm | - | - | -
Remove? - Taurine deaminase | Intracellular protons + H2O + Taurine => Isethionic acid + Ammonium | cytoplasm | - | - | -
Polyphosphate kinase | ATP + Intracellular protons => ADP + Polyphosphate | cytoplasm | - | 1208872 | -
Polyphosphate breakdown | H2O + Polyphosphate => Intracellular protons + Orthophosphate | cytoplasm | - | - | -
Superoxide dismutase | Intracellular protons + Superoxide => Hydrogen peroxide + Oxygen | cytoplasm | 1.15.1.1 | Cu/Zn-SOD | -
Thiamine thiazole synthase | Glycine + 2 Intracellular protons + NAD+ + thiA protein (unused) => ADP-5-ethyl-4-methylthiazole-2-carboxylate + 3 H2O + Nicotinamide + thiA protein (used) | cytoplasm | - | thiA | -
Unknown hydrolase | ADP-5-ethyl-4-methylthiazole-2-carboxylate + H2O => AMP + CO2 + 5-(2-Hydroxyethyl)-4-methylthiazole phosphate; 4-Methyl-5-(2-phosphooxyethyl)thiazole | cytoplasm | - | - | -
Thiamin phosphate synthase | Intracellular protons + 4-amino-2-methyl-5-phosphooxymethylpyrimidine + 5-(2-Hydroxyethyl)-4-methylthiazole phosphate; 4-Methyl-5-(2-phosphooxyethyl)thiazole => Orthophosphate + Thiamine monophosphate | cytoplasm | 2.5.1.3 | 1119317 | -
Thiamin phosphatase | H2O + Thiamine monophosphate => Orthophosphate + Thiamine | cytoplasm | - | - | -
Thiaminpyrophosphokinase | ATP + Thiamine => AMP + Thiamin pyrophosphate | cytoplasm | 2.7.6.2 | thiP | -
Nicotinamidase | H2O + Nicotinamide => Ammonia + Nicotinate | cytoplasm | 3.5.1.19 | 48305 | -
Nicotinate phosphoribosyltransferase | Nicotinate + 5-Phospho-alpha-D-ribose 1-diphosphate => Nicotinate D-ribonucleotide + Pyrophosphate | cytoplasm | 2.4.2.11 | 50290 | -
5'-nucleotidase | H2O + Nicotinate D-ribonucleotide => Nicotinate D-ribonucleoside + Orthophosphate | cytoplasm | 3.1.3.5 | 128775 | -
NMN nucleosidase | H2O + Nicotinamide D-ribonucleotide <=> Nicotinamide + D-Ribose 5-phosphate | cytoplasm | 3.2.2.14 | - | -
pyridoxal 5-phosphate synthase | L-Glutamine + D-Ribose 5-phosphate + Glycerone phosphate => L-Glutamate + 3 H2O + Orthophosphate + Pyridoxal 5-phosphate | cytoplasm | 4.3.3.6 | 1163562 and 1146422 | -
Histidinol-phosphate aminotransferase | L-Glutamate + 3-(Imidazol-4-yl)-2-oxopropyl phosphate <=> 2-Oxoglutarate + L-Histidinol phosphate | cytoplasm | 2.6.1.9 | 171507 | -
Homocitrate synthase | Acetyl coenzyme A + 2-Oxoglutarate + H2O => CoA + (R)-2-Hydroxybutane-1,2,4-tricarboxylate | cytoplasm | 2.3.3.14 | 1126876 | -
2-aminoadipate transaminase | 2-Oxoadipate + L-Glutamate <=> 2-Oxoglutarate + 2-aminoadipate | cytoplasm | 2.6.1.39 | 1158487 | -
Saccharopine dehydrogenase (NAD+, L-lysine forming) | H2O + NAD+ + Saccharopine (mitochondrial) <=> 2-Oxoglutarate + L-Lysine + NADH | cytoplasm | 1.5.1.7 | 207003 | -
Phenylalanine:alpha-ketoglutarate aminotransferase | L-Glutamate + Phenylpyruvate <=> 2-Oxoglutarate + L-Phenylalanine | cytoplasm | 2.6.1.1 | 141281 or 45764 or 214397 or 214270 or 50187 or 186098 or 56390 | -
Tyrosine transaminase | 3-(4-Hydroxyphenyl)pyruvate + L-Glutamate <=> 2-Oxoglutarate + L-Tyrosine | cytoplasm | 2.6.1.5 | 1158487 | -
Xanthine dioxygenase | 2-Oxoglutarate + Oxygen + Xanthine => CO2 + Succinate + Uric acid | cytoplasm | 1.14.11.48 | 1182902 | -
tyrosine O-prenyltransferase | Dimethylallyl diphosphate + L-Tyrosine => 4-O-dimethylallyl-L-tyrosine + Pyrophosphate | cytoplasm | 2.5.1.122 | TyrPT | -
Aminoacyl-tRNA synthetase (Tyr) | ATP + Aminoacyl-tRNA (Tyr) + L-Tyrosine => Aminoacyl-tRNA (Tyr) loaded + AMP + Pyrophosphate | cytoplasm | - | 1110822 | -
Non-ribosomal peptide synthase | L-Phenylalanine + L-Tyrosine + 2 L-Valine => 4 H2O + cyclo-(VVFY) | cytoplasm | - | npsE | -
Catalase-peroxidase | Oxygen + L-Phenylalanine => CO2 + H2O + 2-Phenylacetamide | cytoplasm | 1.11.1.21 | - | -
amidase | H2O + 2-Phenylacetamide => Ammonia + Phenylacetate | cytoplasm | 3.5.1.4 | 40014 or amdS | -
Phenylacetaldehyde dehydrogenase | H2O + NAD+ + Phenylacetaldehyde <=> NADH + Phenylacetate | cytoplasm | 1.2.1.39 | 175251 | -
Phenylacetate 2-hydroxylase | NADPH + Oxygen + Phenylacetate => 2-Hydroxyphenylacetic acid + H2O + NADP+ | cytoplasm | 1.14.13.- | 1124065 | -
2-Phenylacetate 5-hydroxylase | 2-Hydroxyphenylacetic acid + NADPH + Oxygen => H2O + Homogentisate + NADP+ | cytoplasm | - | 1147226 | -
Homogentisate oxygenase | Homogentisate + Oxygen => 4-Maleylacetoacetate | cytoplasm | 1.13.11.5 | 178499 or 1096325 | -
Maleylacetoacetate isomerase | 4-Maleylacetoacetate <=> 4-Fumarylacetoacetate | cytoplasm | 5.2.1.2 | 180792 or 1187762 | -
Fumarylacetoacetase | 4-Fumarylacetoacetate + H2O => Acetoacetate + Fumarate | cytoplasm | 3.7.1.2 | 37286 or 1127500 | -
Acetoacetyl-CoA synthetase | Acetoacetate + ATP + CoA => Acetoacetyl coenzyme A + ADP + Orthophosphate | cytoplasm | 6.2.1.16 | aacs | -
3-hydroxy-3-methylglutaryl coenzyme A synthase | Acetoacetyl coenzyme A + Acetyl coenzyme A + H2O <=> CoA + (S)-3-Hydroxy-3-methylglutaryl-CoA | cytoplasm | 2.3.3.10 | 55566 or 56215 | -
3-hydroxy-3-methylglutaryl-coenzyme A (HMG-CoA) reductase isozyme | (S)-3-Hydroxy-3-methylglutaryl-CoA + 2 NADPH <=> CoA + (R)-Mevalonate + 2 NADP+ | cytoplasm | 1.1.1.34 | 213343 or 1212963 or 188317 or 44946 | -
Mevalonate kinase | ATP + (R)-Mevalonate => ADP + (R)-5-Phosphomevalonate | cytoplasm | 2.7.1.36 | 1187160 | -
Phosphomevalonate kinase | ATP + (R)-5-Phosphomevalonate => ADP + (R)-5-Diphosphomevalonate | cytoplasm | 2.7.4.2 | 211137 | -
Diphosphomevalonate decarboxylase | ATP + (R)-5-Diphosphomevalonate => ADP + CO2 + Isopentenyl diphosphate + Orthophosphate | cytoplasm | 4.1.1.33 | 1094131 | -
Isopentenyl diphosphate:dimethylallyl diphosphate isomerase (IPP isomerase) | Isopentenyl diphosphate <=> Dimethylallyl diphosphate | cytoplasm | 5.3.3.2 | 52621 | -
Prenyltransferase | Dimethylallyl diphosphate + Isopentenyl diphosphate => Geranyl diphosphate + Pyrophosphate | cytoplasm | 2.5.1.1 | 38877 | -
Farnesyl diphosphate synthetase (FPP synthetase) | Geranyl diphosphate + Isopentenyl diphosphate => trans,trans-Farnesyl diphosphate + Pyrophosphate | cytoplasm | 2.5.1.10 | 125382 or 134931 | -
Squalene synthase | 2 trans,trans-Farnesyl diphosphate + NADPH => NADP+ + 2 Pyrophosphate + Squalene | cytoplasm | 2.5.1.21 | 130900 | -
Squalene monooxygenase | NADPH + Oxygen + Squalene => H2O + NADP+ + (S)-2,3-Epoxysqualene | cytoplasm | 1.14.99.7 | 213441 | -
2,3-oxidosqualene-lanosterol cyclase | (S)-2,3-Epoxysqualene <=> Lanosterol | cytoplasm | 5.4.99.7 | 181224 or 189003 | -
Cytochrome p450 lanosterol 14A-demethylase (ERG11) | Lanosterol + 3 NADPH + 3 Oxygen => 4,4-Dimethyl-5alpha-cholesta-8,14,24-trien-3beta-ol + Formate + 4 H2O + 3 NADP+ | cytoplasm | - | 55947 | -
C-14 sterol reductase (ERG24) | 4,4-Dimethyl-5alpha-cholesta-8,14,24-trien-3beta-ol + NADPH => 14-Demethyllanosterol + NADP+ | cytoplasm | - | 51895 | -
C-4 sterol methyl oxidase (ERG25) | 14-Demethyllanosterol + 3 NADPH + 3 Oxygen => 4-methylcholesta-8,24-diene-3-ol-4-carboxylate + Intracellular protons + 4 H2O + 3 NADP+ | cytoplasm | 1.14.13.72 | 44595 | -
Amidase | Intracellular protons + H2O + Propionamide => Ammonium + Propanoate | cytoplasm | 3.5.1.4 | - | -
Aldehyde dehydrogenase (NAD+) | H2O + NAD+ + Propionaldehyde <=> NADH + Propanoate | cytoplasm | 1.2.1.3 | AldA or 57028 or 37719 or 57243 or 40734 or 187856 | -
Propanoate:CoA ligase (AMP-forming) | ATP + CoA + Propanoate => AMP + Pyrophosphate + Propanoyl-CoA | cytoplasm | 6.2.1.17 | - | -
DtbA PKS | 3 Malonyl coenzyme A + Propanoyl-CoA + 2 S-Adenosyl-L-methionine => 6-ethyl-2,4-dihydroxy-3,5-dimethylbenzaldehyde + 3 CO2 + 4 CoA + 2 S-Adenosyl-L-homocysteine | cytoplasm | - | dtbA | -